Sphingolipid metabolism in Komagataella phaffii GS115
Subsystem of P. pastoris model iMT1026 v3 (edkerk/pcSecYeastSpecies), a genome-scale metabolic model of Komagataella phaffii GS115. It holds 52 reactions and 10 genes.

1. mannose-inositiol phophorylceramide synthase (ceramide-1, 24C), yeast-specific (MIPCS124_SC)
   GDP-D-mannose + Inositol phosphorylceramide, ceramide-1 (24C), yeast-specific -> H+ + GDP + mannose-inositol phosphorylceramide, ceramide-1 (24C), yeast-specific  (cytosol)
   Genes: PAS_chr1-3_0218

2. mannose-inositol phosphorylceramide synthase (ceramide-1, 26C), yeast-specific (MIPCS126_SC)
   GDP-D-mannose + Inositol phosphorylceramide, ceramide-1 (26C), yeast-specific -> H+ + GDP + mannose-inositol phosphorylceramide, ceramide-1 (26C), yeast-specific  (cytosol)
   Genes: PAS_chr1-3_0218

3. mannose-inositol phosphorylceramide synthase (ceramide-2, 24C), yeast-specific (MIPCS224_SC)
   GDP-D-mannose + Inositol phosphorylceramide, ceramide-2 (24C), yeast-specific -> H+ + GDP + mannose-inositol phosphorylceramide, ceramide-2 (24C), yeast-specific  (cytosol)
   Genes: PAS_chr1-3_0218

4. mannose-inositol phosphorylceramide synthase (ceramide-2, 26C), yeast-specific (MIPCS226_SC)
   GDP-D-mannose + Inositol phosphorylceramide, ceramide-2 (26C), yeast-specific -> H+ + GDP + mannose-inositol phosphorylceramide, ceramide-2 (26C), yeast-specific  (cytosol)
   Genes: PAS_chr1-3_0218

5. mannose-inositol phosphorylceramide synthase (ceramide-3, 24C), yeast-specific (MIPCS324_SC)
   GDP-D-mannose + Inositol phosphorylceramide, ceramide-3 (24C), yeast-specific -> H+ + GDP + mannose-inositol phosphorylceramide, ceramide-3 (24C), yeast-specific  (cytosol)
   Genes: PAS_chr1-3_0218

6. Average mannose-inositol phosphorylceramide (MIPCavg)
   0.5798 mannose-inositol phosphorylceramide, ceramide-3 (24C), yeast-specific + 0.3617 mannose-inositol phosphorylceramide, ceramide-3 (26C) + 0.0354 mannose-inositol phosphorylceramide, ceramide-4 (24C), yeast-specific + 0.0231 mannose-inositol phosphorylceramide, ceramide-4 (26C), yeast-specific -> average mannose-inositol phosphorylceramide  (cytosol)

7. Sphingolipid composition (SPHLIPIDS)
   0.0508 Average ceramide + 0.2203 Average glucosylceramide + 0.243 Average Inositol phosphorylceramide + 0.243 Average mannose-(inositol-P)2-ceramide + 0.243 average mannose-inositol phosphorylceramide -> Sphingolipids  (cytosol)

8. mannose-inositol phosphorylceramide synthase (ceramide-3, 26C), yeast-specific (MIPCS326_SC)
   GDP-D-mannose + Inositol phosphorylceramide, ceramide-3 (26C), yeast-specific -> H+ + GDP + mannose-inositol phosphorylceramide, ceramide-3 (26C)  (cytosol)
   Genes: PAS_chr1-3_0218

9. Ceramide-1 synthase (16C) (CERS116), EC 2.3.1.24
   Palmitoyl-CoA + Sphinganine -> H+ + CoA + Ceramide-1 (Sphinganine:n-C16:0)  (cytosol)
   Genes: PAS_chr2-2_0193

10. Ceramide delta-4 desaturase (C16:0) (CER4DS16), EC 1.14.-.-
   NADP + Ceramide-1 (Sphinganine:n-C16:0) -> H+ + NADPH + Ceramide-1 (Sphinganine:n-C16:1)  (cytosol)
   Genes: PAS_chr3_0939

11. Ceramide delta-8 desaturase (C16:1) (CER8DS16)
   NADP + Ceramide-1 (Sphinganine:n-C16:1) -> H+ + NADPH + Ceramide-1 (Sphinganine:n-C16:2)  (cytosol)
   Genes: PAS_chr1-1_0013

12. Average ceramide (CERavg)
   0.05979 Ceramide-1 (Sphinganine:n-C18:0) + 0.03923 Ceramide-1 (Sphinganine:n-C16:1) + 0.15172 Ceramide-1 (Sphinganine:n-C18:1) + 0.01136 Ceramide-2' (Sphinganine:n-C16:1OH) + 0.12008 Ceramide-2' (Sphinganine:n-C18:1OH) + 0.03913 Ceramide-2' (Sphinganine:n-C18:2OH) + 0.05362 Phytoceramide(C18:C24) + 0.01888 Phytoceramide(C18:C26) + 0.02215 Ceramide-1 (Sphinganine:n-C16:2) + 0.06015 Ceramide-1 (Sphinganine:n-C18:2) + 0.27266 Ceramide-3 (Phytosphingosine:n-C24:0OH) + 0.15123 Ceramide-3 (Phytosphingosine:n-C26:0OH) -> Average ceramide  (cytosol)

13. Ceramide-2' synthase (16C) (CERS2d16)
   H+ + Oxygen + NADPH + Ceramide-1 (Sphinganine:n-C16:0) -> H2O + NADP + Ceramide-2' (Sphinganine:n-C16:0OH)  (cytosol)
   Genes: PAS_chr3_0535

14. Ceramide delta-4 desaturase (C16OH) (CER4DS2d16), EC 1.14.-.-
   NADP + Ceramide-2' (Sphinganine:n-C16:0OH) -> H+ + NADPH + Ceramide-2' (Sphinganine:n-C16:1OH)  (cytosol)
   Genes: PAS_chr3_0939

15. Glucoceramide synthase (C16OH:1) (GLCCERS16d4), EC 2.4.1.80
   UDP-glucose + Ceramide-2' (Sphinganine:n-C16:1OH) -> H+ + UDP + Glucosylceramide (18:1;2/16:0;1)  (cytosol)
   Genes: PAS_chr3_0357

16. Ceramide delta-8 desaturase (C16OH:1) (CER8DS2d16)
   NADP + Ceramide-2' (Sphinganine:n-C16:1OH) -> H+ + NADPH + Ceramide-2' (Sphinganine:n-C16:2OH)  (cytosol)
   Genes: PAS_chr1-1_0013

17. Glucoceramide synthase (C16OH:2) (GLCCERS16d8), EC 2.4.1.80
   UDP-glucose + Ceramide-2' (Sphinganine:n-C16:2OH) -> H+ + UDP + Glucosylceramide (18:2;2/16:0;1)  (cytosol)
   Genes: PAS_chr3_0357

18. Average glucoceramide (GLCCERavg)
   0.05929 Glucosylceramide (18:2;2/16:0;1) + 0.05758 Glucosylceramide (19:2;2/16:0;1) + 0.02209 Glucosylceramide (18:0;2/18:0;1) + 0.03422 Glucosylceramide (18:1;2/18:0;1) + 0.22541 Glucosylceramide (18:2;2/18:0;1) + 0.60141 Glucosylceramide (19:2;2/18:0;1) -> Average glucosylceramide  (cytosol)

19. Ceramide C9 methylase (C16OH:2) (CER9MET16)
   S-Adenosyl-L-methionine + Ceramide-2' (Sphinganine:n-C16:2OH) -> H+ + S-Adenosyl-L-homocysteine + Ceramide-2' (Sphinganine:n-C16OH:2:9-CH3)  (cytosol)
   Genes: PAS_chr4_0465

20. Glucoceramide synthase (C16OH:2:9m) (GLCCERS16m9), EC 2.4.1.80
   UDP-glucose + Ceramide-2' (Sphinganine:n-C16OH:2:9-CH3) -> H+ + UDP + Glucosylceramide (19:2;2/16:0;1)  (cytosol)
   Genes: PAS_chr3_0357

21. Inositol phosphorylceramide synthase (ceramide-1, 16C), yeast-specific (IPCS116_PP)
   Ceramide-1 (Sphinganine:n-C16:0) + phosphatidyl-1D-myo-inositol, yeast-specific -> 1,2-Diacylglycerol, yeast-specific + Inositol phosphorylceramide, ceramide-1 (16C), yeast-specific  (cytosol)
   Genes: PAS_chr2-2_0330

22. inositol phosphorylceramide, ceramide-1 (16C) phospholipase C (IPC116PLC_PP)
   H2O + Inositol phosphorylceramide, ceramide-1 (16C), yeast-specific -> H+ + 1D-myo-Inositol 1-phosphate + Ceramide-1 (Sphinganine:n-C16:0)  (cytosol)
   Genes: PAS_chr4_0866

23. Ceramide-1 synthase (18C) (CERS118), EC 2.3.1.24
   Stearoyl-CoA + Sphinganine -> H+ + CoA + Ceramide-1 (Sphinganine:n-C18:0)  (cytosol)
   Genes: PAS_chr2-2_0193

24. Ceramide delta-4 desaturase (C18:0) (CER4DS18), EC 1.14.-.-
   NADP + Ceramide-1 (Sphinganine:n-C18:0) -> H+ + NADPH + Ceramide-1 (Sphinganine:n-C18:1)  (cytosol)
   Genes: PAS_chr3_0939

25. Ceramide delta-8 desaturase (C18:1) (CER8DS18)
   NADP + Ceramide-1 (Sphinganine:n-C18:1) -> H+ + NADPH + Ceramide-1 (Sphinganine:n-C18:2)  (cytosol)
   Genes: PAS_chr1-1_0013

26. Ceramide-2' synthase (18C) (CERS2d18)
   H+ + Oxygen + NADPH + Ceramide-1 (Sphinganine:n-C18:0) -> H2O + NADP + Ceramide-2' (Sphinganine:n-C18:0OH)  (cytosol)
   Genes: PAS_chr3_0535

27. Glucoceramide synthase (C18OH:0) (GLCCERS18), EC 2.4.1.80
   UDP-glucose + Ceramide-2' (Sphinganine:n-C18:0OH) -> H+ + UDP + Glucosylceramide (18:0;2/18:0;1)  (cytosol)
   Genes: PAS_chr3_0357

28. Ceramide delta-4 desaturase (C18OH) (CER4DS2d18), EC 1.14.-.-
   NADP + Ceramide-2' (Sphinganine:n-C18:0OH) -> H+ + NADPH + Ceramide-2' (Sphinganine:n-C18:1OH)  (cytosol)
   Genes: PAS_chr3_0939

29. Glucoceramide synthase (C18OH:1) (GLCCERS18d4), EC 2.4.1.80
   UDP-glucose + Ceramide-2' (Sphinganine:n-C18:1OH) -> H+ + UDP + Glucosylceramide (18:1;2/18:0;1)  (cytosol)
   Genes: PAS_chr3_0357

30. Ceramide delta-8 desaturase (C18OH:1) (CER8DS2d18)
   NADP + Ceramide-2' (Sphinganine:n-C18:1OH) -> H+ + NADPH + Ceramide-2' (Sphinganine:n-C18:2OH)  (cytosol)
   Genes: PAS_chr1-1_0013

31. Glucoceramide synthase (C18OH:2) (GLCCERS18d8), EC 2.4.1.80
   UDP-glucose + Ceramide-2' (Sphinganine:n-C18:2OH) -> H+ + UDP + Glucosylceramide (18:2;2/18:0;1)  (cytosol)
   Genes: PAS_chr3_0357

32. Ceramide C9 methylase (C18OH:2) (CER9MET18)
   S-Adenosyl-L-methionine + Ceramide-2' (Sphinganine:n-C18:2OH) -> H+ + S-Adenosyl-L-homocysteine + Ceramide-2' (Sphinganine:n-C18OH:2:9-CH3)  (cytosol)
   Genes: PAS_chr4_0465

33. Glucoceramide synthase (C18OH:2:9m) (GLCCERS18m9), EC 2.4.1.80
   UDP-glucose + Ceramide-2' (Sphinganine:n-C18OH:2:9-CH3) -> H+ + UDP + Glucosylceramide (19:2;2/18:0;1)  (cytosol)
   Genes: PAS_chr3_0357

34. Inositol phosphorylceramide synthase (ceramide-1, 18C), yeast-specific (IPCS118_PP)
   Ceramide-1 (Sphinganine:n-C18:0) + phosphatidyl-1D-myo-inositol, yeast-specific -> 1,2-Diacylglycerol, yeast-specific + Inositol phosphorylceramide, ceramide-1 (18C), yeast-specific  (cytosol)
   Genes: PAS_chr2-2_0330

35. inositol phosphorylceramide, ceramide-1 (18C) phospholipase C (IPC118PLC_PP)
   H2O + Inositol phosphorylceramide, ceramide-1 (18C), yeast-specific -> H+ + 1D-myo-Inositol 1-phosphate + Ceramide-1 (Sphinganine:n-C18:0)  (cytosol)
   Genes: PAS_chr4_0866

36. Average inositol phosphorylceramide (IPCavg)
   0.0995 Inositol phosphorylceramide, ceramide-1 (18C), yeast-specific + 0.017 Inositol phosphorylceramide, ceramide-2 (24C), yeast-specific + 0.0137 Inositol phosphorylceramide, ceramide-2 (26C), yeast-specific + 0.4296 Inositol phosphorylceramide, ceramide-3 (24C), yeast-specific + 0.3691 Inositol phosphorylceramide, ceramide-3 (26C), yeast-specific + 0.0364 Inositol phosphorylceramide, ceramide-4 (24C), yeast-specific + 0.0347 Inositol phosphorylceramide, ceramide-4 (26C), yeast-specific -> Average Inositol phosphorylceramide  (cytosol)

37. Ceramide-4 synthase (24C) (CERS424)
   H+ + Oxygen + NADPH + Ceramide-3 (Phytosphingosine:n-C24:0OH) -> H2O + NADP + Ceramide-4 (Phytosphingosine:n-C24:0:2OH)  (cytosol)
   Genes: PAS_chr3_0535

38. Inositol phosphorylceramide synthase (ceramide-4, 24C), yeast-specific (IPCS424_PP)
   phosphatidyl-1D-myo-inositol, yeast-specific + Ceramide-4 (Phytosphingosine:n-C24:0:2OH) -> 1,2-Diacylglycerol, yeast-specific + Inositol phosphorylceramide, ceramide-4 (24C), yeast-specific  (cytosol)
   Genes: PAS_chr2-2_0330

39. inositol phosphorylceramide, ceramide-4 (24C) phospholipase C (IPC424PLC_PP)
   H2O + Inositol phosphorylceramide, ceramide-4 (24C), yeast-specific -> H+ + 1D-myo-Inositol 1-phosphate + Ceramide-4 (Phytosphingosine:n-C24:0:2OH)  (cytosol)
   Genes: PAS_chr4_0866

40. mannose-inositol phosphorylceramide synthase (ceramide-4, 24C), yeast-specific (MIPCS424_SC)
   GDP-D-mannose + Inositol phosphorylceramide, ceramide-4 (24C), yeast-specific -> H+ + GDP + mannose-inositol phosphorylceramide, ceramide-4 (24C), yeast-specific  (cytosol)
   Genes: PAS_chr1-3_0218

41. mannose-(inositol-P)2-ceramide synthase (ceramide-4, 24C), yeast specific (mip2cs424_pp)
   phosphatidyl-1D-myo-inositol, yeast-specific + mannose-inositol phosphorylceramide, ceramide-4 (24C), yeast-specific -> 1,2-Diacylglycerol, yeast-specific + mannose-(inositol-P)2-ceramide, ceramide-4 (24C), yeast-specific  (cytosol)
   Genes: PAS_chr3_0735

42. Mannose-(inositol-P)2-ceramide, ceramide-4 (24C) phospholipase C (mip2c424plc_pp)
   H2O + mannose-(inositol-P)2-ceramide, ceramide-4 (24C), yeast-specific -> H+ + Ceramide-4 (Phytosphingosine:n-C24:0:2OH) + Mannose-(inositol-P)2  (cytosol)
   Genes: PAS_chr4_0866

43. Average mannose-(inositol-P)2-ceramide (MIP2Cavg)
   0.5881 mannose-(inositol-P)2-ceramide, ceramide-3 (24C), yeast-specific + 0.4012 mannose-(inositol-P)2-ceramide, ceramide-3 (26C), yeast-specific + 0.0107 mannose-(inositol-P)2-ceramide, ceramide-4 (24C), yeast-specific -> Average mannose-(inositol-P)2-ceramide  (cytosol)

44. Mannose-inositol phosphorylceramide, ceramide-4 (24C) phospholipase C (mipc424plc_pp)
   H2O + mannose-inositol phosphorylceramide, ceramide-4 (24C), yeast-specific -> H+ + Ceramide-4 (Phytosphingosine:n-C24:0:2OH) + mannose-1D-myo-Inositol 1-phosphate  (cytosol)
   Genes: PAS_chr4_0866

45. Ceramide-4 synthase (26C) (CERS426)
   H+ + Oxygen + NADPH + Ceramide-3 (Phytosphingosine:n-C26:0OH) -> H2O + NADP + Ceramide-4 (Phytosphingosine:n-C26:0:2OH)  (cytosol)
   Genes: PAS_chr3_0535

46. Inositol phosphoryceramide synthase (ceramide-4, 26C), yeast-specific (IPCS426_PP)
   phosphatidyl-1D-myo-inositol, yeast-specific + Ceramide-4 (Phytosphingosine:n-C26:0:2OH) -> 1,2-Diacylglycerol, yeast-specific + Inositol phosphorylceramide, ceramide-4 (26C), yeast-specific  (cytosol)
   Genes: PAS_chr2-2_0330

47. inositol phosphorylceramide, ceramide-4 (26C) phospholipase C (IPC426PLC_PP)
   H2O + Inositol phosphorylceramide, ceramide-4 (26C), yeast-specific -> H+ + 1D-myo-Inositol 1-phosphate + Ceramide-4 (Phytosphingosine:n-C26:0:2OH)  (cytosol)
   Genes: PAS_chr4_0866

48. mannose-inositol phosphorylceramide synthase (ceramide-4, 26C), yeast-specific (MIPCS426_SC)
   GDP-D-mannose + Inositol phosphorylceramide, ceramide-4 (26C), yeast-specific -> H+ + GDP + mannose-inositol phosphorylceramide, ceramide-4 (26C), yeast-specific  (cytosol)
   Genes: PAS_chr1-3_0218

49. mannose-(inositol-P)2-ceramide synthase (ceramide-4, 26C), yeast-specific (mip2cs426_pp)
   phosphatidyl-1D-myo-inositol, yeast-specific + mannose-inositol phosphorylceramide, ceramide-4 (26C), yeast-specific -> 1,2-Diacylglycerol, yeast-specific + mannose-(inositol-P)2-ceramide, ceramide-4 (26C), yeast-specific  (cytosol)
   Genes: PAS_chr3_0735

50. Mannose-(inositol-P)2-ceramide, ceramide-4 (26C) phospholipase C (mip2c426plc_pp)
   H2O + mannose-(inositol-P)2-ceramide, ceramide-4 (26C), yeast-specific -> H+ + Ceramide-4 (Phytosphingosine:n-C26:0:2OH) + Mannose-(inositol-P)2  (cytosol)
   Genes: PAS_chr4_0866

51. Mannose-inositol phosphorylceramide, ceramide-4 (26C) phospholipase C (mipc426plc_pp)
   H2O + mannose-inositol phosphorylceramide, ceramide-4 (26C), yeast-specific -> H+ + Ceramide-4 (Phytosphingosine:n-C26:0:2OH) + mannose-1D-myo-Inositol 1-phosphate  (cytosol)
   Genes: PAS_chr4_0866

52. ethanolamine-phosphate phosphate-lyase (ETHAMPPL), EC 4.2.3.2
   H2O + Ethanolamine phosphate -> Phosphate + Ammonium + Acetaldehyde  (cytosol)

Genes: PAS_chr1-3_0218, PAS_chr3_0357, PAS_chr2-2_0193, PAS_chr3_0939, PAS_chr1-1_0013, PAS_chr4_0465, PAS_chr3_0535, PAS_chr4_0866, PAS_chr2-2_0330, PAS_chr3_0735